AGORA2 Salmonella enterica enterica sv Typhimurium LT2: Pentose and glucuronate interconversions
Organism: Salmonella enterica enterica sv Typhimurium LT2
17 reactions and 16 genes.

reaction | equation | compartment | EC | gene rule | PMID
A5PISO: arabinose-5-phosphate isomerase | D-ribulose 5-phosphate(2-) <-> D-Arabinose 5-phosphate | cytosol | 5.3.1.13 | 99287.1.peg.3201 | -
ALTRH: altronate hydrolase | D-Altronate -> 2-Dehydro-3-deoxy-D-gluconate + H2O | cytosol | 4.2.1.7 | 99287.1.peg.630 | -
DDGLK: 2-dehydro-3-deoxygluconokinase | 2-Dehydro-3-deoxy-D-gluconate + ATP -> 2-Dehydro-3-deoxy-D-gluconate 6-phosphate + ADP + H+ | cytosol | 2.7.1.178, 2.7.1.45 | 99287.1.peg.3489 | -
ARAI: L-arabinose isomerase | L-arabinose <-> L-Ribulose | cytosol | 5.3.1.4 | 99287.1.peg.100 | -
GUI1: glucuronate isomerase (D-glucuronate) | D-glucuronate <-> D-Fructuronate | cytosol | 5.3.1.12 | 99287.1.peg.3028 | -
MANAO: Mannonate oxidoreductase | D-Mannonate + NAD+ <-> D-Fructuronate + H+ + NADH | cytosol | 1.1.1.57 | 99287.1.peg.3027 | -
GUI2: glucuronate isomerase (D-galacturonate) | D-Galacturonate <-> D-Tagaturonate | cytosol | 5.3.1.12 | 99287.1.peg.3028 | -
KG6PDC: 3-keto-L-gulonate 6-phosphate decarboxylase | 3-keto-L-gulonate-6-phosphate + H+ -> CO2 + L-Xylulose 5-phosphate | cytosol | 4.1.1.85 | 99287.1.peg.4220 | -
RB5PE: L-ribulose-5-phosphate 3-epimerase | L-Ribulose 5-phosphate <-> L-Xylulose 5-phosphate | cytosol | 5.1.3.22, 5.-.-.- | 99287.12.3681_38.peg or 99287.12.4612_37.peg | -
LCARRy: Lacaldehyde reductase (R-propane-1,2-diol forming), NADPH | H+ + (R)-lactaldehyde + NADPH <-> (R)-propane-1,2-diol + NADP+ | cytosol | 1.1.1.21 | 99287.1.peg.1977 | -
MNNH: D-mannonate hydrolyase | D-Mannonate -> 2-Dehydro-3-deoxy-D-gluconate + H2O | cytosol | 4.2.1.8 | 99287.1.peg.3026 | -
RBP4E: L-ribulose-phosphate 4-epimerase | L-Ribulose 5-phosphate <-> D-xylulose 5-phosphate(2-) | cytosol | 5.1.3.4 | 99287.1.peg.99 | -
RMK2: Rhamnulokinase | ATP + L-xylulose <-> ADP + H+ + L-Xylulose 1-phosphate | cytosol | 2.7.1.5 | 99287.1.peg.3901 | -
UDPGDr: UDPglucoseNAD+ oxidoreductase | H2O + 2 NAD+ + UDPglucose <-> 3 H+ + 2 NADH + UDP-D-glucuronate | cytosol | 1.1.1.22 | 99287.1.peg.2005 | -
XYLI1: xylose isomerase | aldehydo-D-xylose <-> D-xylulose | cytosol | 5.3.1.5 | 99287.1.peg.3537 | -
3DGUR: 3-Dehydro-L-gulonate:NAD+ 2-oxidoreductase | 3-dehydro-L-gulonate + NADP+ <-> (4R,5S)-4,5,6-trihydroxy-2,3-dioxohexanoate + H+ + NADPH | cytosol | 1.1.1.130 | 99287.1.peg.3544 | -
DOGULNR: 2,3 dioxo-L-gulonate reductase | (4R,5S)-4,5,6-trihydroxy-2,3-dioxohexanoate + H+ + NADH -> 3-dehydro-L-gulonate + NAD+ | cytosol | 1.1.1.- | 99287.1.peg.3544 | -